One subsystem of AGORA2 Campylobacter jejuni subsp jejuni 53161, a genome-scale metabolic model of Campylobacter jejuni subsp jejuni 53161, version 2.01: 4 reactions and 5 genes.

1. 1-Phosphatidyl-1D-Myo-Inositol-3, 4-Bisphosphate 4-Phosphohydrolase, EC 3.1.3.66
   H2O + 1-phosphatidyl-1D-myo-inositol 3,4-bisphosphate(5-) => 1-phosphatidyl-1D-myo-inositol 3-phosphate(3-) + phosphate  (cytosol)
   Genes: CJE14_RS03385
   Rhea 17196; KEGG R07299

2. Inositol-3, 4-Bisphosphate 4-Phosphatase, EC 3.1.3.66
   H2O + 1D-myo-Inositol 3,4-bisphosphate => 1D-myo-inositol 3-phosphate(2-) + phosphate  (cytosol)
   Genes: CJE14_RS03385
   MetaNetX MNXR100776

3. myo-Inositol-hexakisphosphate 6-phosphohydrolase
   H2O + myo-inositol hexakisphosphate(12-) <=> myo-inositol 1,3,4,5,6-pentakisphosphate(10-) + phosphate  (cytosol)
   Genes: CJE14_RS07305 or CJE14_RS02310 or CJE14_RS03790

4. ATP:1-phosphatidyl-1D-myo-inositol-4-phosphate 5-phosphotransferase
   ATP + 1-phosphatidyl-1D-myo-inositol 4-phosphate(3-) <=> ADP + H+ + phosphatidylinositol 4,5-bisphosphate  (cytosol)
   Genes: WP_002858728.1

Genes: CJE14_RS03385, CJE14_RS07305, CJE14_RS02310, CJE14_RS03790, WP_002858728.1

Subsystem: Inositol phosphate metabolism